Organism: Mus musculus
Category: Metabolic
Propagated by homology from PW026692

## Reactions among these elements
1. Dihydroxyacetone phosphate + NADH => Glycerol 3-phosphate + NAD; catalyst: Glycerol-3-phosphate dehydrogenase [NAD(+)], cytoplasmic (Gpd1)
2. Stearidonoyl-CoA + Glycerol 3-phosphate => Coenzyme A + LysoPA(18:4(6Z,9Z,12Z,15Z)/0:0); catalyst: Glycerol-3-phosphate acyltransferase (Gpam)
3. LysoPA(18:4(6Z,9Z,12Z,15Z)/0:0) + cis-Vaccenoyl-CoA => Coenzyme A + PA(18:4(6Z,9Z,12Z,15Z)/18:1(11Z)); catalyst: 1-Acyl-sn-glycerol-3-phosphate acyltransferase
4. PA(18:4(6Z,9Z,12Z,15Z)/18:1(11Z)) + Water => DG(18:4(6Z,9Z,12Z,15Z)/18:1(11Z)/0:0) + Phosphate; catalyst: Phosphatidate phosphatase
5. DG(18:4(6Z,9Z,12Z,15Z)/18:1(11Z)/0:0) + Docosahexaenoyl-CoA => TG(18:4(6Z,9Z,12Z,15Z)/18:1(11Z)/22:6(4Z,7Z,10Z,13Z,16Z,19Z)) + Coenzyme A; catalyst: Diacylglycerol O-acyltransferase

## Proteins
Glycerol-3-phosphate dehydrogenase [NAD(+)], cytoplasmic (Gpd1, P13707); Glycerol-3-phosphate dehydrogenase [NAD(+)], cytoplasmic (Gpd1, Q5DTS5); Glycerol-3-phosphate acyltransferase; 1-acyl-sn-glycerol-3-phosphate acyltransferase

## Genes in the diagram
Gpam, Agpat1, Lpin1, Dgat1

## Metabolites
cis-Vaccenoyl-CoA; Coenzyme A; DG(18:4(6Z,9Z,12Z,15Z)/18:1(11Z)/0:0); Dihydroxyacetone phosphate; Docosahexaenoyl-CoA; Glycerol 3-phosphate; Hydrogen Ion; LysoPA(18:4(6Z,9Z,12Z,15Z)/0:0); NAD; NADH; PA(18:4(6Z,9Z,12Z,15Z)/18:1(11Z)); Phosphate; Stearidonoyl-CoA; TG(18:4(6Z,9Z,12Z,15Z)/18:1(11Z)/22:6(4Z,7Z,10Z,13Z,16Z,19Z)); Water

## Summary
A triglyceride (TG, triacylglycerol, TAG, or triacylglyceride) is an ester derived from glycerol and three fatty acids. Triglycerides are the main constituents of body fat in humans and other animals, as well as vegetable fat. They are also present in the blood to enable the bidirectional transference of adipose fat and blood glucose from the liver, and are a major component of human skin oils. (Wikipedia) De novo biosynthesis of triglycerides is also known as the phosphatidic acid pathway, and it is mainly associated with the liver and adipose tissue. All membrane-localized enzymes are coloured dark green in the image. First, dihydroxyacetone phosphate (or glycerone phosphate) from glycolysis is used by the cytosolic enzyme glycerol-3-phosphate dehydrogenase [NAD(+)] to synthesize sn-glycerol 3-phosphate. Second, the mitochondrial outer membrane enzyme glycerol-3-phosphate acyltransferase esterifies an acyl-group to the sn-1 position of sn-glycerol 3-phosphate to form 1-acyl-sn-glycerol 3-phosphate (lysophosphatidic acid or LPA). The next three steps are localized to the endoplasmic reticulum membrane. The enzyme 1-acyl-sn-glycerol-3-phosphate acyltransferase converts LPA into phosphatidic acid (1,2-diacyl-sn-glycerol 3-phosphate) by esterifying an acyl-group to the sn-2 position of the glycerol backbone. Next, magnesium-dependent phosphatidate phosphatase catalyzes the conversion of phosphatidic acid into diacylglycerol. Last, the enzyme diacylglycerol O-acyltransferase synthesizes triacylglycerol from diacylglycerol and a fatty acyl-CoA.

Pathway: De Novo Triacylglycerol Biosynthesis TG(18:4(6Z,9Z,12Z,15Z)/18:1(11Z)/22:6(4Z,7Z,10Z,13Z,16Z,19Z)) (PW140490)